# Cardiolipin Biosynthesis CL(8:0/20:0/i-20:0/a-21:0) (SMP0328505, PW334194)

Organism: Mus musculus
Category: Metabolite Pathway / Metabolic
Propagated by homology from PW247669

## Summary
Cardiolipin (CL) is an important component of the inner mitochondrial membrane where it constitutes about 20% of the total lipid composition. It is essential for the optimal function of numerous enzymes that are involved in mitochondrial energy metabolism (Wikipedia). Cardiolipin biosynthesis occurs mainly in the mitochondria, but there also exists an alternative synthesis route for CDP-diacylglycerol that takes place in the endoplasmic reticulum. This second route may supplement this pathway. All membrane-localized enzymes are coloured dark green in the image. First, dihydroxyacetone phosphate (or glycerone phosphate) from glycolysis is used by the cytosolic enzyme glycerol-3-phosphate dehydrogenase [NAD(+)] to synthesize sn-glycerol 3-phosphate. Second, the mitochondrial outer membrane enzyme glycerol-3-phosphate acyltransferase esterifies an acyl-group to the sn-1 position of sn-glycerol 3-phosphate to form 1-acyl-sn-glycerol 3-phosphate (lysophosphatidic acid or LPA). Third, the enzyme 1-acyl-sn-glycerol-3-phosphate acyltransferase converts LPA into phosphatidic acid (PA or 1,2-diacyl-sn-glycerol 3-phosphate) by esterifying an acyl-group to the sn-2 position of the glycerol backbone. PA is then transferred to the inner mitochondrial membrane to continue cardiolipin synthesis. Fourth, magnesium-dependent phosphatidate cytidylyltransferase catalyzes the conversion of PA into CDP-diacylglycerol. Fifth, CDP-diacylglycerol--glycerol-3-phosphate 3-phosphatidyltransferase synthesizes phosphatidylglycerophosphate (PGP). Sixth, phosphatidylglycerophosphatase and protein-tyrosine phosphatase dephosphorylates PGP to form phosphatidylglycerol (PG). Last, cardiolipin synthase catalyzes the synthesis of cardiolipin by transferring a phosphatidyl group from a second CDP-diacylglycerol to PG. It requires a divalent metal cation cofactor.

## Reactions among these elements
1. Dihydroxyacetone phosphate + NADH => Glycerol 3-phosphate + NAD; catalyst: Glycerol-3-phosphate dehydrogenase [NAD(+)], cytoplasmic (Gpd1)
2. Octanoyl-CoA + Glycerol 3-phosphate => Coenzyme A + LysoPA(8:0/0:0); catalyst: Glycerol-3-phosphate acyltransferase (Gpam)

## Proteins
Glycerol-3-phosphate dehydrogenase [NAD(+)], cytoplasmic (Gpd1, P13707); Glycerol-3-phosphate dehydrogenase [NAD(+)], cytoplasmic (Gpd1, Q5DTS5); 1-Acyl-sn-glycerol-3-phosphate acyltransferase epsilon (Agpat5, Q9D1E8); 1-acyl-sn-glycerol-3-phosphate acyltransferase epsilon (Agpat5, Q8CGN6); Phosphatidate cytidylyltransferase 2 (Cds2, Q99L43); Phosphatidate cytidylyltransferase 2 (Cds2, Q6NSU1); CDP-diacylglycerol--glycerol-3-phosphate 3-phosphatidyltransferase, mitochondrial (Pgs1, Q8BHF7); CDP-diacylglycerol--glycerol-3-phosphate 3-phosphatidyltransferase, mitochondrial (Pgs1, Q8R4R7); Phosphatidylglycerophosphatase and protein-tyrosine phosphatase 1 (Ptpmt1, Q66GT5); Phosphatidylglycerophosphatase and protein-tyrosine phosphatase 1 (Ptpmt1, Q9D622); Glycerol-3-phosphate acyltransferase; Cardiolipin synthase

## Genes in the diagram
Gpam, Crls1

## Metabolites
CDP-DG(i-20:0/a-21:0); Coenzyme A; Cytidine monophosphate; Cytidine triphosphate; Dihydroxyacetone phosphate; Eicosanoyl-CoA; Glycerol 3-phosphate; Hydrogen Ion; LysoPA(8:0/0:0); NAD; NADH; Octanoyl-CoA; PA(8:0/20:0); PG(16:0/16:0); Phosphate; Pyrophosphate; Water

## References
PMID 3027100, PMID 3755721, PMID 3015943, PMID 1721057, PMID 16682971, PMID 16141072